Pathway: Metabolic pathways - Brasilonema octagenarum (part 1 of 3)
KEGG pathway box01100
Organism: Brasilonema octagenarum (Prokaryotes > Bacteria > Cyanobacteriota > Brasilonema)
The steps and any description are KEGG's general ones. This genome's genes are matched to them by orthology.
Only part of this genome's gene assignments is listed here.
Class: Pathway map

## Fatty acid biosynthesis, elongation (module M00083, complete in this genome)
1) Acetyl-[acyl-carrier protein] + Malonyl-[acyl-carrier protein] <=> Acetoacetyl-[acp]. Reaction R04355.
2) Acetoacetyl-[acp] <=> (3R)-3-Hydroxybutanoyl-[acyl-carrier protein]. (3R)-3-Hydroxybutanoyl-[acyl-carrier protein] + NADP+ <=> Acetoacetyl-[acp] + NADPH + H+ (R04533, EC 1.1.1.100). Catalysed by 3-oxoacyl-[acyl-carrier protein] reductase: fabG (DP113_17750).
3) (3R)-3-Hydroxybutanoyl-[acyl-carrier protein] <=> But-2-enoyl-[acyl-carrier protein]. (3R)-3-Hydroxybutanoyl-[acyl-carrier protein] <=> But-2-enoyl-[acyl-carrier protein] + H2O (R04428, EC 4.2.1.59). Catalysed by 3-hydroxyacyl-[acyl-carrier-protein] dehydratase: fabZ (DP113_15005).
4) But-2-enoyl-[acyl-carrier protein] <=> Butyryl-[acp]. Reaction R04429 or R04430.
5) Butyryl-[acp] + Malonyl-[acyl-carrier protein] <=> 3-Oxohexanoyl-[acp]. Reaction R04952.
6) 3-Oxohexanoyl-[acp] <=> (3R)-3-Hydroxyhexanoyl-[acyl-carrier protein]. (3R)-3-Hydroxyhexanoyl-[acyl-carrier protein] + NADP+ <=> 3-Oxohexanoyl-[acp] + NADPH + H+ (R04953, EC 1.1.1.100). Catalysed by 3-oxoacyl-[acyl-carrier protein] reductase: fabG.
7) (3R)-3-Hydroxyhexanoyl-[acyl-carrier protein] <=> trans-Hex-2-enoyl-[acp]. (3R)-3-Hydroxyhexanoyl-[acyl-carrier protein] <=> trans-Hex-2-enoyl-[acp] + H2O (R04954, EC 4.2.1.59). Catalysed by 3-hydroxyacyl-[acyl-carrier-protein] dehydratase: fabZ.
8) trans-Hex-2-enoyl-[acp] <=> Hexanoyl-[acp]. Reaction R04955 or R04956.
9) Hexanoyl-[acp] + Malonyl-[acyl-carrier protein] <=> 3-Oxooctanoyl-[acp]. Reaction R04957.
10) 3-Oxooctanoyl-[acp] <=> (3R)-3-Hydroxyoctanoyl-[acyl-carrier protein]. (3R)-3-Hydroxyoctanoyl-[acyl-carrier protein] + NADP+ <=> 3-Oxooctanoyl-[acp] + NADPH + H+ (R04536, EC 1.1.1.100). Catalysed by 3-oxoacyl-[acyl-carrier protein] reductase: fabG.
11) (3R)-3-Hydroxyoctanoyl-[acyl-carrier protein] <=> trans-Oct-2-enoyl-[acp]. (3R)-3-Hydroxyoctanoyl-[acyl-carrier protein] <=> trans-Oct-2-enoyl-[acp] + H2O (R04537, EC 4.2.1.59). Catalysed by 3-hydroxyacyl-[acyl-carrier-protein] dehydratase: fabZ.
12) trans-Oct-2-enoyl-[acp] <=> Octanoyl-[acp]. Reaction R04958 or R04959.
13) Octanoyl-[acp] + Malonyl-[acyl-carrier protein] <=> 3-Oxodecanoyl-[acp]. Reaction R04960.
14) 3-Oxodecanoyl-[acp] <=> (3R)-3-Hydroxydecanoyl-[acyl-carrier protein]. (3R)-3-Hydroxydecanoyl-[acyl-carrier protein] + NADP+ <=> 3-Oxodecanoyl-[acp] + NADPH (R04534, EC 1.1.1.100). Catalysed by 3-oxoacyl-[acyl-carrier protein] reductase: fabG.
15) (3R)-3-Hydroxydecanoyl-[acyl-carrier protein] <=> trans-Dec-2-enoyl-[acp]. (3R)-3-Hydroxydecanoyl-[acyl-carrier protein] <=> trans-Dec-2-enoyl-[acp] + H2O (R04535, EC 4.2.1.59). Catalysed by 3-hydroxyacyl-[acyl-carrier-protein] dehydratase: fabZ.
16) trans-Dec-2-enoyl-[acp] <=> Decanoyl-[acp]. Reaction R04961 or R04962.
17) Decanoyl-[acp] + Malonyl-[acyl-carrier protein] <=> 3-Oxododecanoyl-[acp]. Reaction R04963.
18) 3-Oxododecanoyl-[acp] <=> (3R)-3-Hydroxydodecanoyl-[acyl-carrier protein]. (3R)-3-Hydroxydodecanoyl-[acyl-carrier protein] + NADP+ <=> 3-Oxododecanoyl-[acp] + NADPH + H+ (R04964, EC 1.1.1.100). Catalysed by 3-oxoacyl-[acyl-carrier protein] reductase: fabG.
19) (3R)-3-Hydroxydodecanoyl-[acyl-carrier protein] <=> trans-Dodec-2-enoyl-[acp]. (3R)-3-Hydroxydodecanoyl-[acyl-carrier protein] <=> trans-Dodec-2-enoyl-[acp] + H2O (R04965, EC 4.2.1.59). Catalysed by 3-hydroxyacyl-[acyl-carrier-protein] dehydratase: fabZ.
20) trans-Dodec-2-enoyl-[acp] <=> Dodecanoyl-[acyl-carrier protein]. Reaction R04724 or R04725.
21) Dodecanoyl-[acyl-carrier protein] + Malonyl-[acyl-carrier protein] <=> 3-Oxotetradecanoyl-[acp]. Reaction R04726.
22) 3-Oxotetradecanoyl-[acp] <=> (3R)-3-Hydroxytetradecanoyl-[acyl-carrier protein]. (3R)-3-Hydroxytetradecanoyl-[acyl-carrier protein] + NADP+ <=> 3-Oxotetradecanoyl-[acp] + NADPH + H+ (R04566, EC 1.1.1.100). Catalysed by 3-oxoacyl-[acyl-carrier protein] reductase: fabG.
23) (3R)-3-Hydroxytetradecanoyl-[acyl-carrier protein] <=> trans-Tetradec-2-enoyl-[acp]. (3R)-3-Hydroxytetradecanoyl-[acyl-carrier protein] <=> trans-Tetradec-2-enoyl-[acp] + H2O (R04568, EC 4.2.1.59). Catalysed by 3-hydroxyacyl-[acyl-carrier-protein] dehydratase: fabZ.
24) trans-Tetradec-2-enoyl-[acp] <=> Tetradecanoyl-[acp]. Reaction R04966 or R04967.
25) Tetradecanoyl-[acp] + Malonyl-[acyl-carrier protein] <=> 3-Oxohexadecanoyl-[acp]. Reaction R04968.
26) 3-Oxohexadecanoyl-[acp] <=> (3R)-3-Hydroxypalmitoyl-[acyl-carrier protein]. (3R)-3-Hydroxypalmitoyl-[acyl-carrier protein] + NADP+ <=> 3-Oxohexadecanoyl-[acp] + NADPH + H+ (R04543, EC 1.1.1.100). Catalysed by 3-oxoacyl-[acyl-carrier protein] reductase: fabG.
27) (3R)-3-Hydroxypalmitoyl-[acyl-carrier protein] <=> trans-Hexadec-2-enoyl-[acp]. (3R)-3-Hydroxypalmitoyl-[acyl-carrier protein] <=> trans-Hexadec-2-enoyl-[acp] + H2O (R04544, EC 4.2.1.59). Catalysed by 3-hydroxyacyl-[acyl-carrier-protein] dehydratase: fabZ.
28) trans-Hexadec-2-enoyl-[acp] <=> Hexadecanoyl-[acp]. Reaction R04969 or R04970.

## Citrate cycle, first carbon oxidation, oxaloacetate => 2-oxoglutarate (module M00010, complete in this genome)
1) Oxaloacetate + Acetyl-CoA <=> Citrate. Citrate + CoA <=> Acetyl-CoA + H2O + Oxaloacetate (R00351, EC 2.3.3.5). Catalysed by 2-methylcitrate synthase: DP113_04210.
2) Citrate <=> Isocitrate. Citrate <=> cis-Aconitate + H2O (R01325, EC 4.2.1.3). Catalysed by aconitate hydratase 2 / 2-methylisocitrate dehydratase: acnB (DP113_23175). Then: Isocitrate <=> cis-Aconitate + H2O (R01900, EC 4.2.1.3). Catalysed by aconitate hydratase 2 / 2-methylisocitrate dehydratase: acnB. Alternatively: Citrate <=> Isocitrate (R01324, EC 4.2.1.3). Catalysed by aconitate hydratase 2 / 2-methylisocitrate dehydratase: acnB.
3) Isocitrate <=> 2-Oxoglutarate. Isocitrate + NADP+ <=> Oxalosuccinate + NADPH + H+ (R01899, EC 1.1.1.42). Catalysed by isocitrate dehydrogenase: DP113_09310. Then: Oxalosuccinate <=> 2-Oxoglutarate + CO2 (R00268, EC 1.1.1.42). Catalysed by isocitrate dehydrogenase: DP113_09310. Alternatively: Isocitrate + NADP+ <=> 2-Oxoglutarate + CO2 + NADPH + H+ (R00267, EC 1.1.1.42). Catalysed by isocitrate dehydrogenase: DP113_09310.

## Glycolysis (Embden-Meyerhof pathway), glucose => pyruvate (module M00001, complete in this genome)
1) alpha-D-Glucose <=> alpha-D-Glucose 6-phosphate. ATP + alpha-D-Glucose <=> ADP + alpha-D-Glucose 6-phosphate (R01786, EC 2.7.1.2). Catalysed by glucokinase: DP113_27975; glucokinase: DP113_02235, DP113_14275. Alternatively: Polyphosphate + alpha-D-Glucose <=> Polyphosphate + alpha-D-Glucose 6-phosphate (R02189, EC 2.7.1.63). Catalysed by polyphosphate glucokinase: DP113_21825.
2) alpha-D-Glucose 6-phosphate <=> D-Fructose 6-phosphate. Reaction R13199.
3) D-Fructose 6-phosphate <=> D-Fructose 1,6-bisphosphate. Reaction R00756 or R05805.
4) D-Fructose 1,6-bisphosphate <=> Glycerone phosphate + D-Glyceraldehyde 3-phosphate (R01068, EC 4.1.2.13). Catalysed by fructose-bisphosphate aldolase, class II: fba (DP113_06525).
5) Glycerone phosphate <=> D-Glyceraldehyde 3-phosphate. Reaction R01015.
6) D-Glyceraldehyde 3-phosphate <=> 3-Phospho-D-glyceroyl phosphate. D-Glyceraldehyde 3-phosphate + Orthophosphate + NAD+ <=> 3-Phospho-D-glyceroyl phosphate + NADH + H+ (R01061, EC 1.2.1.12, 1.2.1.59). Catalysed by glyceraldehyde 3-phosphate dehydrogenase (phosphorylating): gap (DP113_18600); glyceraldehyde-3-phosphate dehydrogenase (NAD(P)+) (phosphorylating): gap (DP113_30645). Alternatively: D-Glyceraldehyde 3-phosphate + Orthophosphate + NADP+ <=> 3-Phospho-D-glyceroyl phosphate + NADPH + H+ (R01063, EC 1.2.1.59). Catalysed by glyceraldehyde-3-phosphate dehydrogenase (NAD(P)+) (phosphorylating): gap.
7) 3-Phospho-D-glyceroyl phosphate <=> 3-Phospho-D-glycerate. ATP + 3-Phospho-D-glycerate <=> ADP + 3-Phospho-D-glyceroyl phosphate (R01512, EC 2.7.2.3). Catalysed by phosphoglycerate kinase: pgk (DP113_24785).
8) 3-Phospho-D-glycerate <=> 2-Phospho-D-glycerate. Reaction R01518.
9) 2-Phospho-D-glycerate <=> Phosphoenolpyruvate. Reaction R00658.
10) Phosphoenolpyruvate <=> Pyruvate. ATP + Pyruvate <=> ADP + Phosphoenolpyruvate (R00200, EC 2.7.1.40). Catalysed by pyruvate kinase: pyk (DP113_02685).

## PreQ1 biosynthesis, GTP => 7-Aminomethyl-7-deazaguanine (module M00988, complete in this genome)
1) GTP <=> Formamidopyrimidine nucleoside triphosphate. GTP + H2O <=> Formamidopyrimidine nucleoside triphosphate (R00428, EC 3.5.4.16). Catalysed by GTP cyclohydrolase IA: folE (DP113_13485).
2) Formamidopyrimidine nucleoside triphosphate <=> 2,5-Diaminopyrimidine nucleoside triphosphate. Formamidopyrimidine nucleoside triphosphate + H2O <=> 2,5-Diaminopyrimidine nucleoside triphosphate + Formate (R05046, EC 3.5.4.16). Catalysed by GTP cyclohydrolase IA: folE.
3) 2,5-Diaminopyrimidine nucleoside triphosphate <=> 2,5-Diamino-6-(5'-triphosphoryl-3',4'-trihydroxy-2'-oxopentyl)-amino-4-oxopyrimidine (R05048, EC 3.5.4.16). Catalysed by GTP cyclohydrolase IA: folE.
4) 2,5-Diamino-6-(5'-triphosphoryl-3',4'-trihydroxy-2'-oxopentyl)-amino-4-oxopyrimidine <=> 7,8-Dihydroneopterin 3'-triphosphate. 7,8-Dihydroneopterin 3'-triphosphate + H2O <=> 2,5-Diamino-6-(5'-triphosphoryl-3',4'-trihydroxy-2'-oxopentyl)-amino-4-oxopyrimidine (R04639, EC 3.5.4.16). Catalysed by GTP cyclohydrolase IA: folE.
5) 7,8-Dihydroneopterin 3'-triphosphate <=> 6-Carboxy-5,6,7,8-tetrahydropterin. 7,8-Dihydroneopterin 3'-triphosphate + H2O <=> 6-Carboxy-5,6,7,8-tetrahydropterin + Acetaldehyde + Triphosphate (R09959, EC 4.1.2.50). Catalysed by 6-pyruvoyltetrahydropterin/6-carboxytetrahydropterin synthase: DP113_16870.
6) 6-Carboxy-5,6,7,8-tetrahydropterin <=> 7-Carboxy-7-carbaguanine. 6-Carboxy-5,6,7,8-tetrahydropterin <=> 7-Carboxy-7-carbaguanine + Ammonia (R10002, EC 4.3.99.3). Catalysed by 7-carboxy-7-deazaguanine synthase: DP113_25855.
7) 7-Carboxy-7-carbaguanine <=> 7-Cyano-7-carbaguanine. 2 ATP + Ammonia + 7-Carboxy-7-carbaguanine <=> 2 AMP + 2 Diphosphate + 7-Cyano-7-carbaguanine (R09978, EC 6.3.4.20). Catalysed by 7-cyano-7-deazaguanine synthase: queC (DP113_14405).
8) 7-Cyano-7-carbaguanine <=> 7-Aminomethyl-7-carbaguanine. Reaction R07605.

## Heme biosynthesis, plants and bacteria, glutamate => heme (module M00121, complete in this genome)
1) L-Glutamate <=> L-Glutamyl-tRNA(Glu). Reaction R05578.
2) L-Glutamyl-tRNA(Glu) <=> (S)-4-Amino-5-oxopentanoate. L-Glutamyl-tRNA(Glu) + NADPH + H+ <=> (S)-4-Amino-5-oxopentanoate + tRNA(Glu) + NADP+ (R04109, EC 1.2.1.70). Catalysed by glutamyl-tRNA reductase: DP113_05160, DP113_06630.
3) (S)-4-Amino-5-oxopentanoate <=> 5-Aminolevulinate. 5-Aminolevulinate <=> (S)-4-Amino-5-oxopentanoate (R02272, EC 5.4.3.8). Catalysed by glutamate-1-semialdehyde 2,1-aminomutase: hemL (DP113_16305).
4) 5-Aminolevulinate <=> Porphobilinogen. 2 5-Aminolevulinate <=> Porphobilinogen + 2 H2O (R00036, EC 4.2.1.24). Catalysed by porphobilinogen synthase: DP113_05100.
5) Porphobilinogen <=> Hydroxymethylbilane. Reaction R00084.
6) Hydroxymethylbilane <=> Uroporphyrinogen III. Hydroxymethylbilane <=> Uroporphyrinogen III + H2O (R03165, EC 4.2.1.75). Catalysed by uroporphyrinogen III methyltransferase / synthase: cobA (DP113_06205).
7) Uroporphyrinogen III <=> Coproporphyrinogen III. Reaction R03197.
8) Coproporphyrinogen III <=> Protoporphyrinogen IX. Coproporphyrinogen III + 2 S-Adenosyl-L-methionine <=> Protoporphyrinogen IX + 2 CO2 + 2 L-Methionine + 2 5'-Deoxyadenosine (R06895, EC 1.3.98.3). Catalysed by oxygen-independent coproporphyrinogen III oxidase: hemN (DP113_25530).
9) Protoporphyrinogen IX <=> Protoporphyrin. Protoporphyrinogen IX + 3 Acceptor <=> Protoporphyrin + 3 Reduced acceptor (R12605, EC 1.3.99.-). Catalysed by protoporphyrinogen IX oxidase: hemJ (DP113_02605).
10) Protoporphyrin <=> Heme. Reaction R00310.

## UDP-MurNAc biosynthesis, Fru-6P => UDP-MurNAc (module M00995, complete in this genome)
1) D-Fructose 6-phosphate <=> D-Glucosamine 6-phosphate. L-Glutamine + D-Fructose 6-phosphate <=> L-Glutamate + D-Glucosamine 6-phosphate (R00768, EC 2.6.1.16). Catalysed by glutamine---fructose-6-phosphate transaminase (isomerizing): glmS (DP113_22840).
2) D-Glucosamine 6-phosphate <=> alpha-D-Glucosamine 1-phosphate. Reaction R02060.
3) alpha-D-Glucosamine 1-phosphate <=> N-Acetyl-alpha-D-glucosamine 1-phosphate. Acetyl-CoA + alpha-D-Glucosamine 1-phosphate <=> CoA + N-Acetyl-alpha-D-glucosamine 1-phosphate (R05332, EC 2.3.1.157). Catalysed by bifunctional UDP-N-acetylglucosamine pyrophosphorylase / glucosamine-1-phosphate N-acetyltransferase: glmU (DP113_32410).
4) N-Acetyl-alpha-D-glucosamine 1-phosphate <=> UDP-N-acetyl-alpha-D-glucosamine. UTP + N-Acetyl-alpha-D-glucosamine 1-phosphate <=> Diphosphate + UDP-N-acetyl-alpha-D-glucosamine (R00416, EC 2.7.7.23). Catalysed by bifunctional UDP-N-acetylglucosamine pyrophosphorylase / glucosamine-1-phosphate N-acetyltransferase: glmU.
5) UDP-N-acetyl-alpha-D-glucosamine <=> UDP-N-acetyl-3-(1-carboxyvinyl)-D-glucosamine. Phosphoenolpyruvate + UDP-N-acetyl-alpha-D-glucosamine <=> UDP-N-acetyl-3-(1-carboxyvinyl)-D-glucosamine + Orthophosphate (R00660, EC 2.5.1.7). Catalysed by UDP-N-acetylglucosamine 1-carboxyvinyltransferase: murA (DP113_19180).
6) UDP-N-acetyl-3-(1-carboxyvinyl)-D-glucosamine <=> UDP-N-acetylmuramate. Reaction R03191 or R03192.

## Ornithine-ammonia cycle (module M00978, complete in this genome)
1) Ammonia <=> L-Glutamine. ATP + L-Glutamate + Ammonia <=> ADP + Orthophosphate + L-Glutamine (R00253, EC 6.3.1.2). Catalysed by glutamine synthetase: glnA (DP113_25905).
2) L-Glutamine <=> Carbamoyl phosphate. 2 ATP + L-Glutamine + HCO3- + H2O <=> 2 ADP + Orthophosphate + L-Glutamate + Carbamoyl phosphate (R00575, EC 6.3.5.5). Catalysed by carbamoyl-phosphate synthase large subunit: carB (DP113_07665).
3) Carbamoyl phosphate <=> L-Citrulline. Carbamoyl phosphate + L-Ornithine <=> Orthophosphate + L-Citrulline (R01398, EC 2.1.3.3). Catalysed by ornithine carbamoyltransferase: argF (DP113_30990).
4) L-Citrulline <=> N-(L-Arginino)succinate. Reaction R01954.
5) N-(L-Arginino)succinate <=> L-Arginine. N-(L-Arginino)succinate <=> Fumarate + L-Arginine (R01086, EC 4.3.2.1). Catalysed by argininosuccinate lyase: argH (DP113_29570).
6) L-Arginine <=> CO2 + Ammonia. Reaction R13308.

## Proline biosynthesis, glutamate => proline (module M00015, complete in this genome)
1) L-Glutamate <=> L-Glutamyl 5-phosphate. ATP + L-Glutamate <=> ADP + L-Glutamyl 5-phosphate (R00239, EC 2.7.2.11). Catalysed by glutamate 5-kinase: proB (DP113_02245).
2) L-Glutamyl 5-phosphate <=> L-Glutamate 5-semialdehyde. Reaction R03313.
3) L-Glutamate 5-semialdehyde <=> (S)-1-Pyrroline-5-carboxylate. L-Glutamate 5-semialdehyde <=> (S)-1-Pyrroline-5-carboxylate + H2O (R03314). Non-enzymatic.
4) (S)-1-Pyrroline-5-carboxylate <=> L-Proline. L-Proline + NADP+ <=> (S)-1-Pyrroline-5-carboxylate + NADPH + H+ (R01251, EC 1.5.1.2). Catalysed by pyrroline-5-carboxylate reductase: proC (DP113_06395), proC (DP113_18630).

## CAM (Crassulacean acid metabolism), dark (module M00168, complete in this genome)
1) Phosphoenolpyruvate + CO2 <=> Oxaloacetate. Orthophosphate + Oxaloacetate <=> H2O + Phosphoenolpyruvate + CO2 (R00345, EC 4.1.1.31). Catalysed by phosphoenolpyruvate carboxylase: DP113_21995.
2) Oxaloacetate <=> (S)-Malate. (S)-Malate + NAD+ <=> Oxaloacetate + NADH + H+ (R00342, EC 1.1.1.37). Catalysed by malate dehydrogenase: mdh (DP113_07535).

## dTDP-L-Rha biosynthesis, Glc-1P => dTDP-L-Rha (module M00793, complete in this genome)
1) D-Glucose 1-phosphate <=> dTDP-glucose. Reaction R02328.
2) dTDP-glucose <=> dTDP-4-oxo-6-deoxy-D-glucose. dTDP-glucose <=> dTDP-4-oxo-6-deoxy-D-glucose + H2O (R06513, EC 4.2.1.46). Catalysed by dTDP-glucose 4,6-dehydratase: rfbB (DP113_05120), rfbB (DP113_16575).
3) dTDP-4-oxo-6-deoxy-D-glucose <=> dTDP-4-dehydro-beta-L-rhamnose (R06514, EC 5.1.3.13). Catalysed by dTDP-4-dehydrorhamnose 3,5-epimerase: rfbC (DP113_09030), rfbC (DP113_16585).
4) dTDP-4-dehydro-beta-L-rhamnose <=> dTDP-L-rhamnose. Reaction R02777.

## Lipoic acid biosynthesis, plants and bacteria, octanoyl-ACP => dihydrolipoyl-E2/H (module M00881, complete in this genome)
1) Octanoyl-[acp] <=> [Lipoyl-carrier protein E2]-N6-octanoyl-L-lysine. Reaction R12427.
2) [Lipoyl-carrier protein E2]-N6-octanoyl-L-lysine <=> Enzyme N6-(dihydrolipoyl)lysine. [Lipoyl-carrier protein E2]-N6-octanoyl-L-lysine + [Fe-S] cluster scaffold protein carrying a [4Fe-4S]2+ cluster + 2 S-Adenosyl-L-methionine + 2 Reduced [2Fe-2S] ferredoxin + 8 H+ <=> Enzyme N6-(dihydrolipoyl)lysine + [Fe-S] cluster scaffold protein + 2 Hydrogen sulfide + 4 Fe2+ + 2 L-Methionine + 2 5'-Deoxyadenosine + 2 Oxidized [2Fe-2S] ferredoxin (R12423, EC 2.8.1.8). Catalysed by lipoyl synthase: lipA (DP113_04065), lipA (DP113_26205).
3) From the substrate of step 1: Octanoyl-[acp] <=> [Glycine cleavage system H]-N6-octanoyl-L-lysine. Reaction R12428.
4) [Glycine cleavage system H]-N6-octanoyl-L-lysine <=> Dihydrolipoylprotein. [Glycine cleavage system H]-N6-octanoyl-L-lysine + [Fe-S] cluster scaffold protein carrying a [4Fe-4S]2+ cluster + 2 S-Adenosyl-L-methionine + 2 Reduced [2Fe-2S] ferredoxin + 8 H+ <=> Dihydrolipoylprotein + [Fe-S] cluster scaffold protein + 2 Hydrogen sulfide + 4 Fe2+ + 2 L-Methionine + 2 5'-Deoxyadenosine + 2 Oxidized [2Fe-2S] ferredoxin (R12424, EC 2.8.1.8). Catalysed by lipoyl synthase: lipA.

## Proline degradation, proline => glutamate (module M00970, complete in this genome)
1) L-Proline <=> (S)-1-Pyrroline-5-carboxylate. L-Proline + Quinone <=> (S)-1-Pyrroline-5-carboxylate + Hydroquinone (R01253, EC 1.5.5.2). Catalysed by RHH-type transcriptional regulator, proline utilization regulon repressor / proline dehydrogenase / delta 1-pyrroline-5-carboxylate dehydrogenase: pruA (DP113_16105).
2) (S)-1-Pyrroline-5-carboxylate <=> L-Glutamate 5-semialdehyde. L-Glutamate 5-semialdehyde <=> (S)-1-Pyrroline-5-carboxylate + H2O (R03314). Non-enzymatic.
3) L-Glutamate 5-semialdehyde <=> L-Glutamate. L-Glutamate 5-semialdehyde + NADP+ + H2O <=> L-Glutamate + NADPH + H+ (R13148, EC 1.2.1.88). Catalysed by RHH-type transcriptional regulator, proline utilization regulon repressor / proline dehydrogenase / delta 1-pyrroline-5-carboxylate dehydrogenase: pruA.

## Citrate cycle (TCA cycle, Krebs cycle) (module M00009, partly present)
1) Acetyl-CoA + Oxaloacetate <=> Citrate. Reaction R00351 (DP113_04210), as in step 1 of module M00010.
2) Citrate <=> Isocitrate. Reaction R01325 (acnB), as in step 2 of module M00010. Then: Reaction R01900 (acnB), as in step 2 of module M00010. Alternatively: Reaction R01324 (acnB), as in step 2 of module M00010.
3) Isocitrate <=> 2-Oxoglutarate. Reaction R01899 (DP113_09310), as in step 3 of module M00010. Then: Reaction R00268 (DP113_09310), as in step 3 of module M00010. Alternatively: Reaction R00267 (DP113_09310), as in step 3 of module M00010.
4) 2-Oxoglutarate + Enzyme N6-(lipoyl)lysine => [Dihydrolipoyllysine-residue succinyltransferase] S-succinyldihydrolipoyllysine. Reaction R00621 then R03316 or R01700.
5) [Dihydrolipoyllysine-residue succinyltransferase] S-succinyldihydrolipoyllysine => Succinyl-CoA + Enzyme N6-(dihydrolipoyl)lysine. Reaction R02570.
6) Enzyme N6-(dihydrolipoyl)lysine <=> Enzyme N6-(lipoyl)lysine. Enzyme N6-(dihydrolipoyl)lysine + NAD+ <=> Enzyme N6-(lipoyl)lysine + NADH + H+ (R07618, EC 1.8.1.4). Catalysed by dihydrolipoyl dehydrogenase: lpdA (DP113_27605).
7) Succinyl-CoA <=> Succinate. Reaction R00405 or R00432 or R00727 or R10343.
8) Succinate <=> Fumarate. Reaction R02164.
9) Fumarate <=> (S)-Malate. (S)-Malate <=> Fumarate + H2O (R01082, EC 4.2.1.2). Catalysed by fumarate hydratase, class II: fumC (DP113_01815).
10) (S)-Malate <=> Oxaloacetate. Reaction R00342 (mdh), as in step 2 of module M00168.

## Reductive pentose phosphate cycle (Calvin cycle) (module M00165, partly present)
1) CO2 + D-Ribulose 1,5-bisphosphate <=> 3-Phospho-D-glycerate. D-Ribulose 1,5-bisphosphate + CO2 + H2O <=> 2 3-Phospho-D-glycerate (R00024, EC 4.1.1.39). Catalysed by ribulose-bisphosphate carboxylase large chain: rbcL (DP113_21695).
2) 3-Phospho-D-glycerate <=> 3-Phospho-D-glyceroyl phosphate. Reaction R01512 (pgk), as in step 7 of module M00001.
3) 3-Phospho-D-glyceroyl phosphate <=> D-Glyceraldehyde 3-phosphate. Reaction R01061 (gap), as in step 6 of module M00001. Alternatively: Reaction R01063 (gap), as in step 6 of module M00001.
4) D-Glyceraldehyde 3-phosphate <=> Glycerone phosphate. Reaction R01015.
5) D-Glyceraldehyde 3-phosphate + Glycerone phosphate <=> D-Fructose 1,6-bisphosphate. Reaction R01068 (fba), as in step 4 of module M00001.
6) D-Fructose 1,6-bisphosphate <=> D-Fructose 6-phosphate. D-Fructose 1,6-bisphosphate + H2O <=> D-Fructose 6-phosphate + Orthophosphate (R00762, EC 3.1.3.11). Catalysed by fructose-1,6-bisphosphatase II / sedoheptulose-1,7-bisphosphatase: glpX (DP113_06635).
7) D-Fructose 6-phosphate + D-Glyceraldehyde 3-phosphate <=> D-Erythrose 4-phosphate + D-Xylulose 5-phosphate (R01067, EC 2.2.1.1). Catalysed by transketolase: tkt (DP113_01580), tkt (DP113_26765).
8) D-Erythrose 4-phosphate + Glycerone phosphate <=> Sedoheptulose 1,7-bisphosphate. Sedoheptulose 1,7-bisphosphate <=> Glycerone phosphate + D-Erythrose 4-phosphate (R01829, EC 4.1.2.13). Catalysed by fructose-bisphosphate aldolase, class II: fba.
9) From the product of step 7: D-Erythrose 4-phosphate + D-Fructose 6-phosphate <=> Sedoheptulose 7-phosphate + D-Glyceraldehyde 3-phosphate. Reaction R08575.
10) From the product of step 8: Sedoheptulose 1,7-bisphosphate <=> Sedoheptulose 7-phosphate. Sedoheptulose 1,7-bisphosphate + H2O <=> Sedoheptulose 7-phosphate + Orthophosphate (R01845, EC 3.1.3.11, 3.1.3.37). Catalysed by fructose-1,6-bisphosphatase II / sedoheptulose-1,7-bisphosphatase: glpX.
11) Sedoheptulose 7-phosphate + D-Glyceraldehyde 3-phosphate <=> D-Ribose 5-phosphate + D-Xylulose 5-phosphate (R01641, EC 2.2.1.1). Catalysed by transketolase: tkt.
12) D-Ribose 5-phosphate <=> D-Ribulose 5-phosphate. Reaction R01056.
13) From the product of step 11: D-Xylulose 5-phosphate <=> D-Ribulose 5-phosphate. Reaction R01529.
14) D-Ribulose 5-phosphate <=> D-Ribulose 1,5-bisphosphate. Reaction R01523.

## Adenine ribonucleotide degradation, AMP => Urate (module M00958, partly present)
1) AMP <=> IMP. Reaction R00181.
2) IMP <=> Inosine. IMP + H2O <=> Inosine + Orthophosphate (R01126, EC 3.1.3.5). Catalysed by 5'/3'-nucleotidase: DP113_24515.
3) From the substrate of step 1: AMP <=> Adenosine. AMP + H2O <=> Adenosine + Orthophosphate (R00183, EC 3.1.3.5). Catalysed by 5'/3'-nucleotidase: DP113_24515.
4) Adenosine <=> Inosine. Adenosine + H2O <=> Inosine + Ammonia (R01560, EC 3.5.4.4). Catalysed by adenosine deaminase: DP113_21560; purine-nucleoside/S-methyl-5'-thioadenosine phosphorylase / adenosine deaminase: pgeF (DP113_03195).
5) Inosine <=> Hypoxanthine. Inosine + Orthophosphate <=> Hypoxanthine + alpha-D-Ribose 1-phosphate (R01863, EC 2.4.2.1). Catalysed by purine-nucleoside/S-methyl-5'-thioadenosine phosphorylase / adenosine deaminase: pgeF.
6) Hypoxanthine <=> Xanthine. Hypoxanthine + NAD+ + H2O <=> Xanthine + NADH + H+ (R01768, EC 1.17.1.4). Catalysed by xanthine dehydrogenase YagS FAD-binding subunit: DP113_04840.
7) Xanthine <=> Urate. Xanthine + NAD+ + H2O <=> Urate + NADH + H+ (R02103, EC 1.17.1.4). Catalysed by xanthine dehydrogenase YagS FAD-binding subunit: DP113_04840.

## Histidine biosynthesis, PRPP => histidine (module M00026, partly present)
1) 5-Phospho-alpha-D-ribose 1-diphosphate <=> 1-(5-Phospho-D-ribosyl)-ATP. 1-(5-Phospho-D-ribosyl)-ATP + Diphosphate <=> ATP + 5-Phospho-alpha-D-ribose 1-diphosphate (R01071, EC 2.4.2.17). Catalysed by ATP phosphoribosyltransferase: DP113_04710.
2) 1-(5-Phospho-D-ribosyl)-ATP <=> Phosphoribosyl-AMP. Reaction R04035.
3) Phosphoribosyl-AMP <=> 5-(5-Phospho-D-ribosylaminoformimino)-1-(5-phosphoribosyl)-imidazole-4-carboxamide. Reaction R04037.
4) 5-(5-Phospho-D-ribosylaminoformimino)-1-(5-phosphoribosyl)-imidazole-4-carboxamide <=> N-(5'-Phospho-D-1'-ribulosylformimino)-5-amino-1-(5''-phospho-D-ribosyl)-4-imidazolecarboxamide (R04640, EC 5.3.1.16). Catalysed by phosphoribosylformimino-5-aminoimidazole carboxamide ribotide isomerase: DP113_02225.
5) N-(5'-Phospho-D-1'-ribulosylformimino)-5-amino-1-(5''-phospho-D-ribosyl)-4-imidazolecarboxamide <=> D-erythro-1-(Imidazol-4-yl)glycerol 3-phosphate. Reaction R04558.
6) D-erythro-1-(Imidazol-4-yl)glycerol 3-phosphate <=> 3-(Imidazol-4-yl)-2-oxopropyl phosphate. Reaction R03457.
7) 3-(Imidazol-4-yl)-2-oxopropyl phosphate <=> L-Histidinol phosphate. L-Histidinol phosphate + 2-Oxoglutarate <=> 3-(Imidazol-4-yl)-2-oxopropyl phosphate + L-Glutamate (R03243, EC 2.6.1.9). Catalysed by histidinol-phosphate aminotransferase: hisC (DP113_12295).
8) L-Histidinol phosphate <=> L-Histidinol. Reaction R03013.
9) L-Histidinol <=> L-Histidinal. L-Histidinol + NAD+ <=> L-Histidinal + NADH + H+ (R03012, EC 1.1.1.23). Catalysed by histidinol dehydrogenase: hisD (DP113_07060).
10) L-Histidinal <=> L-Histidine. L-Histidinal + H2O + NAD+ <=> L-Histidine + NADH + H+ (R01163, EC 1.1.1.23). Catalysed by histidinol dehydrogenase: hisD.

## Shikimate pathway, phosphoenolpyruvate + erythrose-4P => chorismate (module M00022, partly present)
1) Phosphoenolpyruvate + D-Erythrose 4-phosphate <=> 2-Dehydro-3-deoxy-D-arabino-heptonate 7-phosphate. Phosphoenolpyruvate + D-Erythrose 4-phosphate + H2O <=> 2-Dehydro-3-deoxy-D-arabino-heptonate 7-phosphate + Orthophosphate (R01826, EC 2.5.1.54). Catalysed by 3-deoxy-7-phosphoheptulonate synthase: aroF (DP113_02820), aroF (DP113_09180), aroF (DP113_13110), aroF (DP113_14555).
2) 2-Dehydro-3-deoxy-D-arabino-heptonate 7-phosphate <=> 3-Dehydroquinate. Reaction R03083.
3) 3-Dehydroquinate <=> 3-Dehydroshikimate. 3-Dehydroquinate <=> 3-Dehydroshikimate + H2O (R03084, EC 4.2.1.10). Catalysed by 3-dehydroquinate dehydratase II: aroQ (DP113_04040).
4) 3-Dehydroshikimate <=> Shikimate. Reaction R02413.
5) Shikimate <=> Shikimate 3-phosphate. Reaction R02412.
6) Shikimate 3-phosphate <=> 5-O-(1-Carboxyvinyl)-3-phosphoshikimate. Phosphoenolpyruvate + Shikimate 3-phosphate <=> Orthophosphate + 5-O-(1-Carboxyvinyl)-3-phosphoshikimate (R03460, EC 2.5.1.19). Catalysed by 3-phosphoshikimate 1-carboxyvinyltransferase: aroA (DP113_29500).
7) 5-O-(1-Carboxyvinyl)-3-phosphoshikimate <=> Chorismate. 5-O-(1-Carboxyvinyl)-3-phosphoshikimate <=> Chorismate + Orthophosphate (R01714, EC 4.2.3.5). Catalysed by chorismate synthase: DP113_08725.

## Molybdenum cofactor biosynthesis, GTP => molybdenum cofactor (module M00880, partly present)
1) GTP <=> (8S)-3',8-Cyclo-7,8-dihydroguanosine 5'-triphosphate. GTP + S-Adenosyl-L-methionine + Reduced acceptor <=> (8S)-3',8-Cyclo-7,8-dihydroguanosine 5'-triphosphate + 5'-Deoxyadenosine + L-Methionine + Acceptor (R09394, EC 4.1.99.22). Catalysed by GTP 3',8-cyclase: moaA (DP113_04540).
2) (8S)-3',8-Cyclo-7,8-dihydroguanosine 5'-triphosphate <=> Precursor Z. (8S)-3',8-Cyclo-7,8-dihydroguanosine 5'-triphosphate + H2O <=> Precursor Z + Diphosphate (R11372, EC 4.6.1.17). Catalysed by cyclic pyranopterin monophosphate synthase: moaC (DP113_09665).
3) Precursor Z <=> Molybdopterin. Precursor Z + 2 Thiocarboxy-[sulfur-carrier protein] <=> Molybdopterin + 2 Sulfur-carrier protein (R09395, EC 2.8.1.12). Catalysed by molybdopterin synthase catalytic subunit: DP113_27040.
4) Molybdopterin <=> Adenylated molybdopterin. ATP + Molybdopterin <=> Diphosphate + Adenylated molybdopterin (R09726, EC 2.7.7.75). Catalysed by molybdopterin adenylyltransferase: DP113_07570.
5) Adenylated molybdopterin <=> Molybdoenzyme molybdenum cofactor. Reaction R09735.

## Proline metabolism (module M00972, partly present)
1) L-Ornithine <=> L-Glutamate 5-semialdehyde. L-Ornithine + 2-Oxoglutarate <=> L-Glutamate 5-semialdehyde + L-Glutamate (R00667, EC 2.6.1.13). Catalysed by ornithine--oxo-acid transaminase: rocD (DP113_24815).
2) L-Glutamate 5-semialdehyde <=> (S)-1-Pyrroline-5-carboxylate. L-Glutamate 5-semialdehyde <=> (S)-1-Pyrroline-5-carboxylate + H2O (R03314). Non-enzymatic.
3) (S)-1-Pyrroline-5-carboxylate <=> L-Proline. L-Proline + NAD+ <=> (S)-1-Pyrroline-5-carboxylate + NADH + H+ (R01248, EC 1.5.1.2). Catalysed by pyrroline-5-carboxylate reductase: proC. Alternatively: Reaction R01251 (proC), as in step 4 of module M00015.
4) L-Proline <=> (S)-1-Pyrroline-5-carboxylate. Reaction R01253 (pruA), as in step 1 of module M00970.

## ADP-LDmanHep biosynthesis, sedoheptulose-7P => ADP-LDmanHep (module M00064, partly present)
1) Sedoheptulose 7-phosphate <=> D-glycero-beta-D-manno-Heptose 7-phosphate. Reaction R05645.
2) D-glycero-beta-D-manno-Heptose 7-phosphate <=> D-glycero-beta-D-manno-Heptose 1,7-bisphosphate. ATP + D-glycero-beta-D-manno-Heptose 7-phosphate <=> ADP + D-glycero-beta-D-manno-Heptose 1,7-bisphosphate (R05646, EC 2.7.1.167). Catalysed by D-glycero-beta-D-manno-heptose-7-phosphate kinase: rfaE1 (DP113_28015).
3) D-glycero-beta-D-manno-Heptose 1,7-bisphosphate <=> D-glycero-beta-D-manno-Heptose 1-phosphate. D-glycero-beta-D-manno-Heptose 1,7-bisphosphate + H2O <=> D-glycero-beta-D-manno-Heptose 1-phosphate + Orthophosphate (R05647, EC 3.1.3.82). Catalysed by D-glycero-D-manno-heptose 1,7-bisphosphate phosphatase: DP113_31970.
4) D-glycero-beta-D-manno-Heptose 1-phosphate <=> ADP-D-glycero-beta-D-manno-heptose. ATP + D-glycero-beta-D-manno-Heptose 1-phosphate <=> Diphosphate + ADP-D-glycero-beta-D-manno-heptose (R05644, EC 2.7.7.70). Catalysed by D-glycero-beta-D-manno-heptose 1-phosphate adenylyltransferase: rfaE2 (DP113_17955).
5) ADP-D-glycero-beta-D-manno-heptose <=> ADP-L-glycero-beta-D-manno-heptose. Reaction R05176.

## Pantothenate biosynthesis, valine/L-aspartate => pantothenate (module M00119, partly present)
1) L-Valine <=> 3-Methyl-2-oxobutanoic acid. Reaction R01214.
2) 3-Methyl-2-oxobutanoic acid <=> 2-Dehydropantoate. 5,10-Methylenetetrahydrofolate + 3-Methyl-2-oxobutanoic acid + H2O <=> Tetrahydrofolate + 2-Dehydropantoate (R01226, EC 2.1.2.11). Catalysed by 3-methyl-2-oxobutanoate hydroxymethyltransferase: panB (DP113_19355).
3) 2-Dehydropantoate <=> (R)-Pantoate. Reaction R02472.
4) New starting compound: L-Aspartate <=> beta-Alanine. L-Aspartate <=> beta-Alanine + CO2 (R00489, EC 4.1.1.11). Catalysed by aspartate 1-decarboxylase: DP113_15525.
5) (R)-Pantoate + beta-Alanine <=> Pantothenate. ATP + (R)-Pantoate + beta-Alanine <=> AMP + Diphosphate + Pantothenate (R02473, EC 6.3.2.1). Catalysed by pantoate ligase / CMP/dCMP kinase: DP113_13780.

## Biotin biosynthesis, pimeloyl-ACP/CoA => biotin (module M00123, partly present)
1) Pimeloyl-[acyl-carrier protein] <=> 8-Amino-7-oxononanoate. Pimeloyl-[acyl-carrier protein] + L-Alanine <=> 8-Amino-7-oxononanoate + Acyl-carrier protein + CO2 (R10124, EC 2.3.1.47). Catalysed by 8-amino-7-oxononanoate synthase: bioF (DP113_16030).
